bin_002 (David-Lee86/min-com-choc): L-tryptophan biosynthesis
Organism: an organism or community that the file does not name
6 reactions and 7 genes.

reaction | equation | compartment | EC | gene rule | PMID
ANTHRANSYN-RXN: Chorismate pyruvate-lyase (amino-accepting) | chorismate + L-glutamine => H+ + anthranilate + L-glutamate + pyruvate | cytosol | - | (bin_002_contig18_138189_138764_-) or (bin_002_contig18_138748_140184_-) or (bin_002_contig18_137145_138164_-) | -
PRTRANS-RXN: N-(5-Phospho-D-ribosyl)anthranilate:pyrophosphate | anthranilate + 5-phospho-α-D-ribose 1-diphosphate => N-(5-phosphoribosyl)-anthranilate + diphosphate | cytosol | - | bin_002_contig18_137145_138164_- | -
PRAISOM-RXN: N-(5-Phospho-beta-D-ribosyl)anthranilate ketol-isomerase | N-(5-phosphoribosyl)-anthranilate => 1-(2-carboxyphenylamino)-1-deoxy-D-ribulose 5-phosphate | cytosol | - | (bin_002_contig18_136522_137055_-) or (bin_002_contig18_136364_136510_-) or (bin_002_contig18_135741_136367_-) or (bin_002_contig18_134540_135739_-) | -
IGPSYN-RXN: 1-(2-Carboxyphenylamino)-1-deoxy-D-ribulose-5-phosphate | H+ + 1-(2-carboxyphenylamino)-1-deoxy-D-ribulose 5-phosphate => (1S,2R)-1-C-(indol-3-yl)glycerol 3-phosphate + CO2 + H2O | cytosol | - | (bin_002_contig18_136522_137055_-) or (bin_002_contig18_136364_136510_-) or (bin_002_contig18_137145_138164_-) | -
RXN0-2381: (1S,2R)-1-C-(indol-3-yl)glycerol 3-phosphate | (1S,2R)-1-C-(indol-3-yl)glycerol 3-phosphate => indole + D-glyceraldehyde 3-phosphate | cytosol | - | - | -
RXN0-2382: L-Serine hydro-lyase (adding indoleglycerol-phosphate) | L-serine + indole => L-tryptophan + H2O | cytosol | - | - | -